E. coli iJR904 (bioasp/meneco-pp): Pyruvate metabolism
Organism: an organism or community that the file does not name
8 reactions.
The model file names no subsystems; reactions are grouped by the subsystem or pathway that their identifiers have in BiGG, VMH, KEGG or MetaCyc, so a group may be only a fragment of its pathway.

1. ACALDi
   Acetaldehyde + CoA + NAD+ => H+ + Acetyl-CoA + NADH  (cytosol)

2. Acetaldehyde dehydrogenase (ADHEr)
   Acetyl-CoA + 2 H+ + 2 NADH <=> 2 NAD+ + Ethanol + CoA  (cytosol)

3. Phosphotransacetylase (PTAr), EC 2.3.1.8
   Acetyl-CoA + Phosphate <=> Acetyl phosphate + CoA  (cytosol)

4. Acetate kinase (ACKr), EC 2.7.2.1, 2.7.2.15
   Acetate + ATP C10H12N5O13P3 <=> ADP C10H12N5O10P2 + Acetyl phosphate  (cytosol)

5. Acetyl-CoA synthetase (ACS), EC 6.2.1.1
   Acetate + ATP C10H12N5O13P3 + CoA => Diphosphate + AMP C10H12N5O7P + Acetyl-CoA  (cytosol)

6. D-lactate dehydrogenase (LDH_D), EC 1.1.1.28
   lac-D + NAD+ <=> Pyruvate + H+ + NADH  (cytosol)

7. Pyruvate formate lyase (PFL), EC 2.3.1.54
   CoA + Pyruvate => Formate + Acetyl-CoA  (cytosol)

8. Formate-hydrogen lyase (FHL)
   Formate + H+ => CO2 + Hydrogen  (cytosol)